Carotenoid biosynthesis in Halothiobacillus neapolitanus (strain ATCC 23641 / c2)
Subsystem of Path2Models BMID000000140826, a genome-scale metabolic model of Halothiobacillus neapolitanus (strain ATCC 23641 / c2). It holds 4 reactions and 2 genes.
The model assigns no subsystems; reactions are grouped by the KEGG pathway of their KEGG reaction, so a group may be only a fragment of its pathway. Arrows are two-way because the pipeline did not curate directions.

1. Geranylgeranyl-diphosphate:geranylgeranyl-diphosphate geranylgeranyltransferase (MNXR57020_i), EC 2.5.1.32, 2.5.1.99
   2 Geranylgeranyl diphosphate ⇌ diphosphate(3-) + (1R,2R,3R)-prephytoene diphosphate  (intracellular)
   Genes: Hneap_1548

2. prephytoene diphosphate:geranylgeranyl-diphosphate geranylgeranyltransferase (MNXR15602_i), EC 2.5.1.32
   diphosphate(3-) + 15-cis-phytoene ⇌ (1R,2R,3R)-prephytoene diphosphate  (intracellular)
   Genes: Hneap_1548 or MetaCyc_GIVV_1594_MONOMER

3. prephytoene diphosphate:geranylgeranyl-diphosphate geranylgeranyltransferase (MNXR8603_i), EC 2.5.1.32, 2.5.1.99
   diphosphate(3-) + all-trans-phytoene ⇌ (1R,2R,3R)-prephytoene diphosphate  (intracellular)
   Genes: Hneap_1548 or MetaCyc_GIVV_1594_MONOMER

4. farnesyl-diphosphate:farnesyl-diphosphate farnesyltransferase (MNXR59177_i), EC 2.5.1.-, 2.5.1.103, 2.5.1.21, 2.5.1.96
   2 Farnesyl diphosphate ⇌ diphosphate(3-) + presqualene diphosphate  (intracellular)
   Genes: MetaCyc_GIVV_1594_MONOMER